iRHx_sap_KO_ppc.smbl (St659/SodalisFBAEvolution): Transport, Outer Membrane
Organism: an organism or community that the file does not name
8 reactions.
The model file names no subsystems; reactions are grouped by the subsystem or pathway that their identifiers have in BiGG, VMH, KEGG or MetaCyc, so a group may be only a fragment of its pathway.

1. N-acetylneuraminate transport via diffusion (extracellular to periplasm) (ACNAMtex)
   N-Acetylneuraminate [extracellular space] <=> N-Acetylneuraminate [periplasm]

2. Doxorubicin transport via TolC system (DOXRBCNtpp)
   Doxorubicin [periplasm] + H+ [periplasm] => Doxorubicin [extracellular space] + H+ [cytosol]

3. Fusidic acid transport via TolC system (FUSAtpp)
   Fusidic acid [periplasm] + H+ [periplasm] => Fusidic acid [extracellular space] + H+ [cytosol]

4. Minocycline transport via TolC system (MINCYCtpp)
   H+ [periplasm] + Minocycline [periplasm] => H+ [cytosol] + Minocycline [extracellular space]

5. Novobiocin transport via TolC system (NOVBCNtpp)
   H+ [periplasm] + Novobiocin [periplasm] => H+ [cytosol] + Novobiocin [extracellular space]

6. Rifampin transport via TolC system (RFAMPtpp)
   H+ [periplasm] + Rifampin [periplasm] => H+ [cytosol] + Rifampin [extracellular space]

7. Tetracycline transport via TolC system (TTRCYCtpp)
   H+ [periplasm] + Tetracycline [periplasm] => H+ [cytosol] + Tetracycline [extracellular space]

8. Uridine transport via diffusion (extracellular to periplasm) (URItex)
   Uridine [extracellular space] <=> Uridine [periplasm]